Biotin metabolism in an organism or community that the file does not name
Subsystem of 1496.6003.PATRIC.KEGGprot.bhi (csbl/cdifficile_diet_interactions), a genome-scale metabolic model of an organism or community that the file does not name. It holds 3 reactions and 4 genes.
The model file names no subsystems; reactions are grouped by the subsystem or pathway that their identifiers have in BiGG, VMH, KEGG or MetaCyc, so a group may be only a fragment of its pathway.
Gene identifiers with a prefix, such as hwc:Hqrw_3305, appear to be sequence matches in KEGG and can belong to other species.

reaction | equation | compartment | EC | gene rule | PMID
rxn00792_c: Biotin:CoA ligase (AMP-forming) | BIOT + ATP → Biotinyl-5-AMP + PPi | cytosol | 6.2.1.11, 6.3.4.10, 6.3.4.11 | hwc:Hqrw_3305 or wci:WS105_0555 or cdf:CD630_35580 | -
rxn06864_c: Biotinyl-5'-AMP:apo-[carboxylase] ligase (AMP-forming) | Apo-[carboxylase] + Biotinyl-5-AMP ⇌ Holo-[carboxylase] + AMP + 2 H+ | cytosol | 6.3.4.10, 6.3.4.11, 6.3.4.15 | hwc:Hqrw_3305 or wci:WS105_0555 or cdf:CD630_35580 | -
rxn27785_c: 7,8-Diaminononanoate:carbon-dioxide cyclo-ligase | 7-8-Diaminononanoate + ATP + CO2 → Dethiobiotin + ADP + Phosphate + 3 H+ | cytosol | 6.3.3.3 | sgl:SG1466 | -